One subsystem of Lactobacillus delbrueckii subsp. bulgaricus strain Vib27 (Tjmoutinho/Lactobacillus), a genome-scale metabolic model of Lactobacillus delbrueckii subsp. bulgaricus: 4 reactions and 2 genes.
The model file names no subsystems; reactions are grouped by the subsystem or pathway that their identifiers have in BiGG, VMH, KEGG or MetaCyc, so a group may be only a fragment of its pathway.

1. L-Isoleucine:2-oxoglutarate aminotransferase, EC 2.6.1.42
   2-Oxoglutarate + L-Isoleucine <-> L-Glutamate + 3MOP  (cytosol)
   Genes: 1585_._10_._peg_._1038

2. L-Valine:2-oxoglutarate aminotransferase, EC 2.6.1.42, 2.6.1.6
   2-Oxoglutarate + L-Valine <-> L-Glutamate + 3-Methyl-2-oxobutanoate  (cytosol)
   Genes: 1585_._10_._peg_._1038

3. L-Leucine:2-oxoglutarate aminotransferase, EC 2.6.1.42, 2.6.1.6, 2.6.1.67
   2-Oxoglutarate + L-Leucine <-> L-Glutamate + 4MOP  (cytosol)
   Genes: 1585_._10_._peg_._1038

4. acetyl-CoA:propanoyl-CoA 2-C-acetyltransferase, EC 2.3.1.16, 2.3.1.9
   Acetyl-CoA + Propionyl-CoA <-> CoA + 2-Methylacetoacetyl-CoA  (cytosol)
   Genes: 1585_._10_._peg_._1603

Genes: 1585_._10_._peg_._1038, 1585_._10_._peg_._1603

Subsystem: Valine, leucine and isoleucine degradation